Pathway: Glutathione metabolism - Providencia stuartii BE2467
KEGG pathway psta00480
Organism: Providencia stuartii BE2467 (Prokaryotes > Bacteria > Enterobacteria > Providencia)
The steps and any description are KEGG's general ones. This genome's genes are matched to them by orthology.
Only part of this genome's gene assignments is listed here.
Class: Metabolism > Metabolism of other amino acids

Glutathione biosynthesis, glutamate => glutathione (module M00118, complete in this genome):
(1) L-Glutamate => gamma-L-Glutamyl-L-cysteine. ATP + L-Glutamate + L-Cysteine <=> ADP + Orthophosphate + gamma-L-Glutamyl-L-cysteine (R00894, EC 6.3.2.2). Catalysed by glutamate---cysteine ligase: BGK56_08665.
(2) gamma-L-Glutamyl-L-cysteine => Glutathione. ATP + gamma-L-Glutamyl-L-cysteine + Glycine <=> ADP + Orthophosphate + Glutathione (R00497, EC 6.3.2.3). Catalysed by glutathione synthase: BGK56_08880.

Further reactions:
* 5-Oxoproline => L-Glutamate. ATP + 5-Oxoproline + 2 H2O <=> ADP + Orthophosphate + L-Glutamate (R00251, EC 3.5.2.9). Catalysed by 5-oxoprolinase (ATP-hydrolysing) subunit A: BGK56_05350.
* NADPH + Glutathione disulfide => NADP+ + Glutathione. 2 Glutathione + NADP+ <=> Glutathione disulfide + NADPH + H+ (R00115, EC 1.8.1.7). Catalysed by glutathione reductase (NADPH): BGK56_11925.
* Glutathione => Cys-Gly + L-Glutamate. Glutathione + H2O <=> Cys-Gly + L-Glutamate (R00494, EC 3.4.19.13). Catalysed by gamma-glutamyltranspeptidase / glutathione hydrolase: BGK56_10025.
* Cys-Gly => Glycine + L-Cysteine. Cys-Gly + H2O <=> L-Cysteine + Glycine (R00899, EC 3.4.11.1, 3.4.11.2, 3.4.11.23). Catalysed by leucyl aminopeptidase: BGK56_15420; aminopeptidase N: BGK56_19570; PepB aminopeptidase: BGK56_06335.
* Glutathione + L-Amino acid => (5-L-Glutamyl)-L-amino acid + Cys-Gly. Glutathione + L-Amino acid <=> Cys-Gly + (5-L-Glutamyl)-L-amino acid (R01262, EC 2.3.2.2). Catalysed by gamma-glutamyltranspeptidase / glutathione hydrolase: BGK56_10025.
* RX + Glutathione => R-S-Glutathione. RX + Glutathione <=> Halide + R-S-Glutathione (R03522, EC 2.5.1.18). Catalysed by glutathione S-transferase: BGK56_00210, BGK56_01695, BGK56_01820, BGK56_07335, BGK56_11100, BGK56_19150.
* R-S-Glutathione => R-S-Cysteinylglycine + L-Glutamate. R-S-Glutathione + H2O <=> R-S-Cysteinylglycine + L-Glutamate (R03916, EC 2.3.2.2). Catalysed by gamma-glutamyltranspeptidase / glutathione hydrolase: BGK56_10025.
* R-S-Cysteinylglycine => S-Substituted L-cysteine + Glycine. R-S-Cysteinylglycine + H2O <=> S-Substituted L-cysteine + Glycine (R04951, EC 3.4.11.1, 3.4.11.2, 3.4.11.23). Catalysed by leucyl aminopeptidase: BGK56_15420; aminopeptidase N: BGK56_19570; PepB aminopeptidase: BGK56_06335.
* NADP+ => NADPH. Isocitrate + NADP+ <=> 2-Oxoglutarate + CO2 + NADPH + H+ (R00267, EC 1.1.1.42). Catalysed by isocitrate dehydrogenase: BGK56_04785.
* NADP+ => NADPH. 6-Phospho-D-gluconate + NADP+ <=> D-Ribulose 5-phosphate + CO2 + NADPH + H+ (R01528, EC 1.1.1.44). Catalysed by 6-phosphogluconate dehydrogenase: BGK56_12625, BGK56_19075.
* NADP+ => NADPH. beta-D-Glucose 6-phosphate + NADP+ <=> D-Glucono-1,5-lactone 6-phosphate + NADPH + H+ (R02736, EC 1.1.1.363, 1.1.1.49). Catalysed by glucose-6-phosphate 1-dehydrogenase: BGK56_02325, BGK56_12620.
* L-Ornithine => Putrescine. L-Ornithine <=> Putrescine + CO2 (R00670, EC 4.1.1.17). Catalysed by ornithine decarboxylase: BGK56_11040.

Modules complete in this genome:
* Glutathione biosynthesis, glutamate => glutathione (M00118)
